fatty acid elongation -- saturated in Solanum tuberosum
Subsystem of Solanum_tuberosum_SEED_model (dengxiao01/model_contorl), a genome-scale metabolic model of Solanum tuberosum. It holds 6 reactions and 3 genes.
The model file names no subsystems; reactions are grouped by the subsystem or pathway that their identifiers have in BiGG, VMH, KEGG or MetaCyc, so a group may be only a fragment of its pathway.

- Beta-3-hydroxybutyryl-ACPs → H2O + Crotonyl-ACPs in the stroma_0. beta hydroxybutyryl acyl carrier protein dehydrase d0 (EC 4.2.1.58), encoded by PGSC0003DMT400032718.
- 3-Hydroxy-octanoyl-ACPs ⇌ H2O + (2E)-Octenoyl-[acp] in the stroma_0. (3R)-3-hydroxyoctanoyl-[acyl-carrier protein] hydro-lyase (oct-2-enoyl-[acyl-carrier protein]-forming) (EC 4.2.1.59), encoded by PGSC0003DMT400032718.
- NADP + (R)-3-hydroxy-cis-vacc-11-enoyl-[acp] ⇌ NADPH + H+ + 3-oxo-cis-vaccenoyl-ACPs in the stroma_0. 3-oxo-cis-vaccenoyl-[acyl-carrier protein] reductase (EC 1.1.1.100), encoded by PGSC0003DMT400045027 or PGSC0003DMT400069374.
- (R)-3-hydroxy-cis-vacc-11-enoyl-[acp] → H2O + a ( 2-trans-11-cis)-octadeca-2,11-dienoyl-[acyl-carrier protein] in the stroma_0. 3-hydroxy-cis-vaccenoyl-[acyl-carrier protein] dehydratase (EC 4.2.1.61), encoded by PGSC0003DMT400032718.
- NADP + O-(S-3R-hydroxyoctadecanoylpantetheine-4'-phosphoryl)-L-serine residue ⇌ NADPH + H+ + 3-Oxostearoyl-[acp] in the stroma_0. 3-oxo-stearoyl-[acyl-carrier protein] reductase (EC 1.1.1.100), encoded by PGSC0003DMT400045027 or PGSC0003DMT400069374.
- O-(S-3R-hydroxyoctadecanoylpantetheine-4'-phosphoryl)-L-serine residue ⇌ H2O + (2E)-Octadecenoyl-[acp] in the stroma_0. 3-hydroxystearoyl-[acyl-carrier protein] dehydratase (EC 4.2.1.59), encoded by PGSC0003DMT400032718.